One subsystem of Path2Models BMID000000141795, a genome-scale metabolic model of Thermococcus gammatolerans (strain DSM 15229 / JCM 11827 / EJ3): 26 reactions and 30 genes.
The model assigns no subsystems; reactions are grouped by the KEGG pathway of their KEGG reaction, so a group may be only a fragment of its pathway. Arrows are two-way because the pipeline did not curate directions.

1. L-serine hydro-lyase [adding 1-C-(indol-3-yl)glycerol 3-phosphate; L-tryptophan and glyceraldehyde-3-phosphate-forming], EC 4.2.1.20
   H2O + D-glyceraldehyde 3-phosphate + L-tryptophan zwitterion <=> L-serine + (1S,2R)-1-C-(indol-3-yl)glycerol 3-phosphate(2-)  (intracellular)
   Genes: TGAM_RS09160 [TGAM_1811] or MetaCyc_GHFT_1846_MONOMER
   KEGG R02722

2. 1-(2-Carboxyphenylamino)-1-deoxy-D-ribulose-5-phosphate carboxy-lyase(cyclizing), EC 4.1.1.48
   H(+) + 1-(2-carboxylatophenylamino)-1-deoxy-D-ribulose 5-phosphate(3-) <=> CO(2) + H2O + (1S,2R)-1-C-(indol-3-yl)glycerol 3-phosphate(2-)  (intracellular)
   KEGG R03508

3. (1S,2R)-1-C-(indol-3-yl)glycerol 3-phosphate D-glyceraldehyde-3-phosphate-lyase, EC 4.1.2.8, 4.2.1.20
   indole + D-glyceraldehyde 3-phosphate <=> (1S,2R)-1-C-(indol-3-yl)glycerol 3-phosphate(2-)  (intracellular)
   Genes: MetaCyc_GHFT_1846_MONOMER
   KEGG R02340

4. Prephenate:NAD+ oxidoreductase(decarboxylating), EC 1.3.1.12, 1.3.1.43, 1.3.1.52
   prephenate + NAD(+) <=> NADH(2-) + CO(2) + 3-(4-hydroxyphenyl)pyruvate  (intracellular)
   Genes: TGAM_RS08045 [TGAM_1589] or MetaCyc_GHFT_1618_MONOMER
   KEGG R01728

5. L-tyrosine:2-oxoglutarate aminotransferase, EC 2.6.1.1, 2.6.1.5, 2.6.1.57, 2.6.1.9
   2-oxoglutarate + L-tyrosine zwitterion <=> 3-(4-hydroxyphenyl)pyruvate + L-glutamate  (intracellular)
   Genes: TGAM_RS08050 [TGAM_1590] or TGAM_RS09305 [TGAM_1838] or TGAM_RS02785 [TGAM_0545] or hisC [TGAM_1614] or MetaCyc_GHFT_1080_MONOMER
   KEGG R00734

6. Prephenate:NADP+ oxidoreductase(decarboxylating), EC 1.3.1.13, 1.3.1.43
   CO(2) + 3-(4-hydroxyphenyl)pyruvate + NADPH <=> NADP(+) + prephenate  (intracellular)
   Genes: TGAM_RS08045 [TGAM_1589]
   KEGG R01730

7. Shikimate:NADP+ 3-oxidoreductase, EC 1.1.1.25, 1.1.1.282
   H(+) + NADPH + 3-Dehydroshikimate <=> NADP(+) + shikimate  (intracellular)
   Genes: TGAM_RS08075 [TGAM_1595] or MetaCyc_GHFT_1624_MONOMER
   KEGG R02413

8. ATP:shikimate 3-phosphotransferase, EC 2.7.1.71
   H(+) + 3-phosphoshikimate + ADP <=> ATP + shikimate  (intracellular)
   Genes: TGAM_RS08070 [TGAM_1594] or MetaCyc_GHFT_1623_MONOMER
   KEGG R02412

9. Shikimate:pyrroloquinoline-quinone 3-oxidoreductase, EC 1.1.5.8, 1.1.99.25
   3-Dehydroshikimate + pyrroloquinoline quinol(3-) <=> pyrroloquinoline quinone + shikimate  (intracellular)
   Genes: TGAM_RS08075 [TGAM_1595]
   KEGG R02415

10. shikimate:NAD+ 3-oxidoreductase, EC 1.1.1.-, 1.1.1.25, 1.1.1.282
   H(+) + NADH(2-) + 3-Dehydroshikimate <=> shikimate + NAD(+)  (intracellular)
   Genes: TGAM_RS08075 [TGAM_1595]
   KEGG R06847

11. L-phenylalanine:NAD+ oxidoreductase (deaminating), EC 1.4.1.20, 1.4.1.9
   H2O + NAD(+) + L-phenylalanine <=> H(+) + NADH(2-) + NH4(+) + keto-phenylpyruvate  (intracellular)
   Genes: TGAM_RS02785 [TGAM_0545] or TGAM_RS08050 [TGAM_1590] or hisC [TGAM_1614] or TGAM_RS09305 [TGAM_1838]
   KEGG R00688

12. L-Phenylalanine:oxygen oxidoreductase (deaminating), EC 1.4.3.2
   H2O + dioxygen + L-phenylalanine <=> NH4(+) + keto-phenylpyruvate + hydrogen peroxide  (intracellular)
   Genes: TGAM_RS02785 [TGAM_0545] or TGAM_RS08050 [TGAM_1590] or hisC [TGAM_1614] or TGAM_RS09305 [TGAM_1838]
   KEGG R00689

13. L-Tyrosine:oxygen oxidoreductase (deaminating), EC 1.4.3.2
   H(+) + H2O + dioxygen + L-tyrosine zwitterion <=> H(+) + NH4(+) + 3-(4-hydroxyphenyl)pyruvate + hydrogen peroxide  (intracellular)
   Genes: TGAM_RS02785 [TGAM_0545] or TGAM_RS08050 [TGAM_1590] or hisC [TGAM_1614] or TGAM_RS09305 [TGAM_1838]
   KEGG R00729

14. L-tyrosine:pyruvate aminotransferase, EC 2.6.1.58
   pyruvate + L-tyrosine zwitterion <=> 3-(4-hydroxyphenyl)pyruvate + L-alanine zwitterion  (intracellular)
   Genes: TGAM_RS02785 [TGAM_0545] or TGAM_RS08050 [TGAM_1590] or hisC [TGAM_1614] or TGAM_RS09305 [TGAM_1838]
   KEGG R09254

15. L-phenylalanine:pyruvate aminotransferase, EC 2.6.1.58
   pyruvate + L-phenylalanine <=> keto-phenylpyruvate + L-alanine zwitterion  (intracellular)
   Genes: TGAM_RS02785 [TGAM_0545] or TGAM_RS08050 [TGAM_1590] or hisC [TGAM_1614] or TGAM_RS09305 [TGAM_1838]
   KEGG R00692

16. L-Phenylalanine:2-oxoglutarate aminotransferase, EC 2.6.1.1, 2.6.1.24, 2.6.1.42, 2.6.1.5, 2.6.1.57, 2.6.1.58, 2.6.1.60, 2.6.1.7, 2.6.1.9
   2-oxoglutarate + L-phenylalanine <=> keto-phenylpyruvate + L-glutamate  (intracellular)
   Genes: TGAM_RS02785 [TGAM_0545] or hisC [TGAM_1614] or TGAM_RS08050 [TGAM_1590] or TGAM_RS09305 [TGAM_1838] or MetaCyc_GHFT_1358_MONOMER or MetaCyc_GHFT_1619_MONOMER or MetaCyc_GHFT_1876_MONOMER
   KEGG R00694

17. Chorismate pyruvate-lyase (amino-accepting), EC 4.1.3.27
   H(+) + anthranilate + pyruvate + L-glutamate <=> chorismate(2-) + L-glutamine zwitterion  (intracellular)
   Genes: MetaCyc_GHFT_783_MONOMER
   KEGG R00986

18. 5-O-(1-Carboxyvinyl)-3-phosphoshikimate phosphate-lyase (chorismate-forming), EC 4.2.3.5
   chorismate(2-) + phosphate <=> 5-O-(1-carboxylatovinyl)-3-phosphonatoshikimate  (intracellular)
   Genes: aroC [TGAM_1592] or MetaCyc_GHFT_1621_MONOMER
   KEGG R01714

19. Phosphoenolpyruvate:3-phosphoshikimate 5-O-(1-carboxyvinyl)-transferase, EC 2.5.1.19
   3-phosphoshikimate + phosphoenolpyruvate <=> 5-O-(1-carboxylatovinyl)-3-phosphonatoshikimate + phosphate  (intracellular)
   Genes: aroA [TGAM_1593] or MetaCyc_GHFT_1622_MONOMER
   KEGG R03460

20. Chorismate pyruvatemutase, EC 5.4.99.5
   chorismate(2-) <=> prephenate  (intracellular)
   Genes: TGAM_RS08055 [TGAM_1591] or MetaCyc_GHFT_1620_MONOMER
   KEGG R01715

21. L-serine hydro-lyase (adding indole; L-tryptophan-forming), EC 4.2.1.122, 4.2.1.20
   H2O + L-tryptophan zwitterion <=> indole + L-serine  (intracellular)
   Genes: TGAM_RS09160 [TGAM_1811] or MetaCyc_GHFT_1846_MONOMER
   KEGG R00674

22. Phosphoenolpyruvate:D-erythrose-4-phosphate C-(1-carboxyvinyl)transferase (phosphate hydrolysing, 2-carboxy-2-oxoethyl-forming), EC 2.5.1.54, 4.1.2.15
   H2O + D-erythrose 4-phosphate(2-) + phosphoenolpyruvate <=> 7-phospho-2-dehydro-3-deoxy-D-arabino-heptonate + phosphate  (intracellular)
   Genes: aroF [TGAM_1598] or MetaCyc_GHFT_1627_MONOMER
   KEGG R01826

23. 2-Dehydro-3-deoxy-D-arabino-heptonate 7-phosphate phosphate-lyase (cyclyzing), EC 4.2.3.4, 4.6.1.3
   (-)-3-dehydroquinate + phosphate <=> 7-phospho-2-dehydro-3-deoxy-D-arabino-heptonate  (intracellular)
   Genes: aroB [TGAM_1597] or MetaCyc_GHFT_1626_MONOMER
   KEGG R03083

24. 3-Dehydroquinate hydro-lyase, EC 4.2.1.10
   H2O + 3-Dehydroshikimate <=> (-)-3-dehydroquinate  (intracellular)
   Genes: TGAM_RS08080 [TGAM_1596] or MetaCyc_GHFT_1625_MONOMER
   KEGG R03084

25. N-(5-Phospho-D-ribosyl)anthranilate:pyrophosphate phosphoribosyl-transferase, EC 2.4.2.18
   anthranilate + 5-phosphoribosyl diphosphate <=> diphosphate(3-) + N-(5-phosphonato-beta-D-ribosyl)anthranilate  (intracellular)
   KEGG R01073

26. N-(5-Phospho-beta-D-ribosyl)anthranilate ketol-isomerase, EC 5.3.1.24
   N-(5-phosphonato-beta-D-ribosyl)anthranilate <=> 1-(2-carboxylatophenylamino)-1-deoxy-D-ribulose 5-phosphate(3-)  (intracellular)
   Genes: MetaCyc_GHFT_1640_MONOMER
   KEGG R03509

Genes: TGAM_RS09160, MetaCyc_GHFT_1846_MONOMER, TGAM_RS08050, TGAM_RS09305, TGAM_RS02785, hisC, MetaCyc_GHFT_1080_MONOMER, MetaCyc_GHFT_1358_MONOMER, MetaCyc_GHFT_1619_MONOMER, MetaCyc_GHFT_1876_MONOMER, aroF, MetaCyc_GHFT_1627_MONOMER, aroC, MetaCyc_GHFT_1621_MONOMER, TGAM_RS08055, MetaCyc_GHFT_1620_MONOMER, TGAM_RS08045, MetaCyc_GHFT_1618_MONOMER, aroA, MetaCyc_GHFT_1622_MONOMER, TGAM_RS08070, MetaCyc_GHFT_1623_MONOMER, TGAM_RS08075, MetaCyc_GHFT_1624_MONOMER, TGAM_RS08080, MetaCyc_GHFT_1625_MONOMER, aroB, MetaCyc_GHFT_1626_MONOMER, MetaCyc_GHFT_783_MONOMER, MetaCyc_GHFT_1640_MONOMER

Subsystem: Phenylalanine, tyrosine and tryptophan biosynthesis